One subsystem of blankName (saracardoso/Metabolic_Models), a genome-scale metabolic model of Homo sapiens: 4034 reactions and 586 genes (part 15 of 21).

2823. Transport of Biliverdin, EC 3.1.2.2
   biliverdin [cytosol] + Na+ [cytosol] <=> Na+ [extracellular] + biliverdin [extracellular]

2824. (S)-2-Aminobutanoate, EC 3.1.2.2
   (S)-2-aminobutanoate [cytosol] <=> (S)-2-aminobutanoate [extracellular]

2825. Transport of N-Acetylmethionine, Extracellular, EC 3.1.4.2
   Na+ [cytosol] + N-acetylmethionine [cytosol] => Na+ [extracellular] + N-acetylmethionine [extracellular]
   Genes: SLC13A3
   Evidence: PMID 15337171, 21554324 Closed in the default model.

2826. Transport of N-Acetylmethionine, Intracellular, EC 3.5.1.17
   N-acetylmethionine [cytosol] => N-acetylmethionine [mitochondria]
   Evidence: PMID 15337171, 21554324 Closed in the default model.

2827. Transport of Lithocholate, Intracellular
   lithocholate [endoplasmic reticulum] => lithocholate [cytosol] Closed in the default model.

2828. Transport of Lithocholate, Intracellular
   lithocholate [peroxisome] => lithocholate [cytosol] Closed in the default model.

2829. Transport of Deoxycholate
   3alpha,12alpha-dihydroxy-5beta-cholanate [cytosol] + ATP [cytosol] + H2O [cytosol] => ADP [cytosol] + H+ [cytosol] + Pi [cytosol] + 3alpha,12alpha-dihydroxy-5beta-cholanate [extracellular]
   Genes: ABCB11 or ABCC3 or ABCC11 Closed in the default model.

2830. Transport of 13(S)-HPODE, Active
   13(S)-HPODE [cytosol] + ATP [cytosol] + H2O [cytosol] => ADP [cytosol] + H+ [cytosol] + Pi [cytosol] + 13(S)-HPODE [extracellular]
   Evidence: PMID 9831619, 5555776, 23104810 Closed in the default model.

2831. Transport of 13(S)-HPODE, Diffusion
   13(S)-HPODE [cytosol] <=> 13(S)-HPODE [extracellular]

2832. Transport of 5(S)-HETE, Active Transport
   5(S)-HETE [cytosol] + ATP [cytosol] + H2O [cytosol] => ADP [cytosol] + H+ [cytosol] + Pi [cytosol] + 5(S)-HETE [extracellular]
   Evidence: PMID 9831619, 5555776, 23104810 Closed in the default model.

2833. Transport of 5(S)-HETE, Diffusion
   5(S)-HETE [cytosol] <=> 5(S)-HETE [extracellular]

2834. Transport of Taurodeoxycholate
   ATP [cytosol] + H2O [cytosol] + taurodeoxycholate [cytosol] => ADP [cytosol] + H+ [cytosol] + Pi [cytosol] + taurodeoxycholate [extracellular]
   Genes: ABCB11 or ABCC3 or ABCC11 Closed in the default model.

2835. Transport of Prostaglandin A2, Intracellular
   prostaglandin A2 [mitochondria] => prostaglandin A2 [cytosol] Closed in the default model.

2836. Transport of Lipoxin A4, Proton Symport
   H+ [cytosol] + lipoxin A4 [cytosol] <=> H+ [extracellular] + lipoxin A4 [extracellular]
   Evidence: PMID 7810593

2837. Transport of Lipoxin B4, Proton Symport
   H+ [cytosol] + lipoxin B4 [cytosol] => H+ [extracellular] + lipoxin B4 [extracellular]
   Evidence: PMID 7810593 Closed in the default model.

2838. Transport of Anandamide, Diffusion
   anandamide [cytosol] <=> anandamide [extracellular]
   Evidence: PMID 15979096, 15930521

2839. Transport of 5, 6-EET, Active Transport
   5,6-EET [cytosol] + ATP [cytosol] + H2O [cytosol] => ADP [cytosol] + H+ [cytosol] + Pi [cytosol] + 5,6-EET [extracellular]
   Evidence: PMID 9831619, 5555776, 23104810 Closed in the default model.

2840. Transport of 5, 6-EET, Diffusion
   5,6-EET [cytosol] <=> 5,6-EET [extracellular]

2841. Transport of 8, 9-EET, Diffusion
   8,9-EET [cytosol] <=> 8,9-EET [extracellular]

2842. Transport of 8, 9-EET, Active Transport
   8,9-EET [cytosol] + ATP [cytosol] + H2O [cytosol] => ADP [cytosol] + H+ [cytosol] + Pi [cytosol] + 8,9-EET [extracellular]
   Evidence: PMID 9831619, 5555776, 23104810 Closed in the default model.

2843. Transport of 9 (10)-Epome, Active Transport
   9(10)-EpOME [cytosol] + ATP [cytosol] + H2O [cytosol] => ADP [cytosol] + H+ [cytosol] + Pi [cytosol] + 9(10)-EpOME [extracellular]
   Evidence: PMID 9831619, 5555776, 23104810 Closed in the default model.

2844. Transport of 9 (10)-Epome, Diffusion
   9(10)-EpOME [cytosol] <=> 9(10)-EpOME [extracellular]

2845. Transport of 12 (13)-Epome, FATP
   12(13)-EpOME [cytosol] + ATP [cytosol] + H2O [cytosol] => ADP [cytosol] + H+ [cytosol] + Pi [cytosol] + 12(13)-EpOME [extracellular]
   Evidence: PMID 9831619, 5555776, 23104810 Closed in the default model.

2846. Transport of 12 (13)-Epome, Diffusion
   12(13)-EpOME [cytosol] <=> 12(13)-EpOME [extracellular]

2847. Transport of 6-Oxo-Prostaglandin F1Alpha, Intracellular
   6-oxo-prostaglandin F1alpha [endoplasmic reticulum] <=> 6-oxo-prostaglandin F1alpha [cytosol]

2848. Transport of 5Beta-Cholestane-3Alpha, 7Alpha, 12Alpha, 24S, 25-Pentol, Active Transport
   ATP [cytosol] + H2O [cytosol] + 5beta-cholestane-3alpha,7alpha,12alpha,24s,25-pentol [cytosol] => ADP [cytosol] + H+ [cytosol] + Pi [cytosol] + 5beta-cholestane-3alpha,7alpha,12alpha,24s,25-pentol [extracellular]
   Genes: ABCB11 or ABCC3 or ABCC11 Closed in the default model.

2849. Active Transport of 8-Dehydrocholesterol
   ATP [cytosol] + H2O [cytosol] + 8-Dehydrocholesterol [cytosol] => ADP [cytosol] + H+ [cytosol] + Pi [cytosol] + 8-Dehydrocholesterol [extracellular] Closed in the default model.

2850. Transport of 8-Dehydrocholesterol, Diffusion
   8-Dehydrocholesterol [cytosol] => 8-Dehydrocholesterol [extracellular] Closed in the default model.

2851. Transport of Acetyl-Alanine
   N-acetyl-L-alanine [cytosol] => N-acetyl-L-alanine [extracellular] Closed in the default model.

2852. Transport of N-Acetyl-L-Asparagine
   N-acetyl-L-asparagine [cytosol] => N-acetyl-L-asparagine [extracellular] Closed in the default model.

2853. Transport for Beta-Hydroxy-Beta-Methylbutyrate
   beta-hydroxy-beta-methylbutyrate [cytosol] <=> beta-hydroxy-beta-methylbutyrate [extracellular]

2854. Transport of 6-Trans-Leukotriene B4, Active Transport
   6-trans-LTB4 [cytosol] + ATP [cytosol] + H2O [cytosol] => ADP [cytosol] + H+ [cytosol] + Pi [cytosol] + 6-trans-LTB4 [extracellular]
   Evidence: PMID 7966417

2855. Transport of Cis, Cis-11, 14-Eicosadienoyl Coenzyme A, Active Transport
   ATP [cytosol] + H2O [cytosol] + Cis,Cis-11,14-Eicosadienoic Acid [cytosol] => ADP [cytosol] + H+ [cytosol] + Pi [cytosol] + Cis,Cis-11,14-Eicosadienoic Acid [extracellular]
   Evidence: PMID 24653705, 9831619, 5555776, 23104810 Closed in the default model.

2856. Transport of Cis, Cis-11, 14-Eicosadienoyl Coenzyme A, Diffusion
   Cis,Cis-11,14-Eicosadienoic Acid [cytosol] <=> Cis,Cis-11,14-Eicosadienoic Acid [extracellular]

2857. Transport of Androsterone Sulfate
   androsterone sulfate [cytosol] <=> androsterone sulfate [extracellular]
   Evidence: PMID 20649839, 16317684

2858. Transport of 5, 12, 20-Trihete, Active Transport
   5,12,20-TriHETE [cytosol] + ATP [cytosol] + H2O [cytosol] => ADP [cytosol] + H+ [cytosol] + Pi [cytosol] + 5,12,20-TriHETE [extracellular]
   Evidence: PMID 7966417 Closed in the default model.

2859. Transport of Leukotriene B5, Active Transport
   ATP [cytosol] + H2O [cytosol] + leukotriene B5 [cytosol] => ADP [cytosol] + H+ [cytosol] + Pi [cytosol] + leukotriene B5 [extracellular]
   Evidence: PMID 7966417

2860. Intracellular Transport of Cortisone
   cortisone [endoplasmic reticulum] => cortisone [cytosol]
   Evidence: PMID 20649839, 16317684 Closed in the default model.

2861. Extracellular Transport of Cortisone
   cortisone [cytosol] <=> cortisone [extracellular]
   Evidence: PMID 20649839, 16317684

2862. Transport of Dodecanedioic Acid by FATP
   ATP [cytosol] + H2O [cytosol] + Dodecanedioic Acid [cytosol] => ADP [cytosol] + H+ [cytosol] + Pi [cytosol] + Dodecanedioic Acid [extracellular]
   Evidence: PMID 24653705, 9831619, 5555776, 23104810 Closed in the default model.

2863. Transport of Dodecanedioic Acid by Diffusion
   Dodecanedioic Acid [cytosol] <=> Dodecanedioic Acid [extracellular]

2864. Transport of N-Formimidoyl-L-Glutamate
   N-formimino-L-glutamate [cytosol] => N-formimino-L-glutamate [extracellular] Closed in the default model.

2865. Transport of Galactitol
   galactitol [cytosol] <=> galactitol [extracellular]

2866. Transport of Glycerol-2-Phosphate
   2 H+ [cytosol] + Glycerol 2-Phosphate [cytosol] => 2 H+ [extracellular] + Glycerol 2-Phosphate [extracellular] Closed in the default model.

2867. Transport of Hexadecanediocacid by FATP
   ATP [cytosol] + H2O [cytosol] + Hexadecanediocacid [cytosol] => ADP [cytosol] + H+ [cytosol] + Pi [cytosol] + Hexadecanediocacid [extracellular]
   Evidence: PMID 24653705, 9831619, 5555776, 23104810 Closed in the default model.

2868. Transport of Hexadecanediocacid by Diffusion
   Hexadecanediocacid [cytosol] <=> Hexadecanediocacid [extracellular]
   Evidence: PMID 10331655, 11478366

2869. Transport of Homogentisate
   homogentisate [cytosol] <=> homogentisate [extracellular]

2870. Transport of Homocitrulline
   Homocitrulline [cytosol] <=> Homocitrulline [extracellular]

2871. 3- (3-Hydroxyphenyl)Propionate Transport via Proton Symport, Reversible into Caco 2 Cells
   H+ [extracellular] + 3-(3-Hydroxy-Phenyl)Propionate [extracellular] <=> H+ [cytosol] + 3-(3-Hydroxy-Phenyl)Propionate [cytosol]
   Evidence: PMID 15479001, 12663291, 12739169

2872. Transport of Hexanoate, Peroxisome
   hexanoyl-CoA [peroxisome] => hexanoyl-CoA [cytosol] Closed in the default model.

2873. MAR00169
   hexanoyl-CoA [cytosol] <=> hexanoyl-CoA [mitochondria]
   Genes: DBI

2874. Transport of Hexanoate, Cytosol
   hexanoyl-CoA [cytosol] <=> hexanoyl-CoA [extracellular]

2875. Transport of W-Carboxy Leukotriene B4, Active Transport
   20-COOH-LTB4 [cytosol] + ATP [cytosol] + H2O [cytosol] => ADP [cytosol] + H+ [cytosol] + Pi [cytosol] + 20-COOH-LTB4 [extracellular]
   Evidence: PMID 7966417 Closed in the default model.

2876. Transport of W-Hydroxyl Leukotriene B4, Intracellular Transport
   20-OH-LTB4 [endoplasmic reticulum] + ATP [endoplasmic reticulum] + H2O [endoplasmic reticulum] => 20-OH-LTB4 [cytosol] + ADP [endoplasmic reticulum] + H+ [endoplasmic reticulum] + Pi [endoplasmic reticulum]
   Evidence: PMID 7966417 Closed in the default model.

2877. Transport of W-Hydroxyl Leukotriene B4, Active Transport
   20-OH-LTB4 [cytosol] + ATP [cytosol] + H2O [cytosol] => ADP [cytosol] + H+ [cytosol] + Pi [cytosol] + 20-OH-LTB4 [extracellular]
   Evidence: PMID 7966417 Closed in the default model.

2878. Transport of L-Pipecolic Acid by Sodium Symport, Extracellular
   Na+ [cytosol] + L-pipecolate [cytosol] <=> Na+ [extracellular] + L-pipecolate [extracellular]
   Evidence: PMID 7464982

2879. Transport of L-Pipecolic Acid by Sodium Symport, Intracellular
   Na+ [cytosol] + L-pipecolate [cytosol] <=> L-pipecolate [peroxisome] + Na+ [peroxisome]
   Evidence: PMID 7464982

2880. Transport of Lathosterol, Energy Dependant
   ATP [cytosol] + H2O [cytosol] + lathosterol [cytosol] => ADP [cytosol] + H+ [cytosol] + Pi [cytosol] + lathosterol [extracellular] Closed in the default model.

2881. Transport of Lathosterol, Diffusion
   lathosterol [cytosol] <=> lathosterol [extracellular]

2882. Transport of (R)-Mevalonate
   (R)-mevalonate [cytosol] <=> (R)-mevalonate [extracellular]
   Evidence: PMID 3643925

2883. Transport of N- (Omega)-Hydroxyarginine, Diffusion
   N-(omega)-hydroxyarginine [cytosol] => N-(omega)-hydroxyarginine [extracellular] Closed in the default model.

2884. Transport of Phenylacetate by Diffusion
   phenylacetate [cytosol] <=> phenylacetate [extracellular]

2885. Transport of Erythro-5-Hydroxy-L-Lysinium, Diffusion
   L-hydroxylysine [cytosol] <=> L-hydroxylysine [extracellular]

2886. Transport of O-Phospho-L-Serine, Diffusion
   3-phosphoserine [cytosol] <=> 3-phosphoserine [extracellular]

2887. Transport of L-Saccharopinate, Intracellular
   saccharopine [cytosol] => saccharopine [mitochondria] Closed in the default model.

2888. Transport of L-Saccharopinate, Extracellular
   saccharopine [cytosol] => saccharopine [extracellular] Closed in the default model.

2889. Transport of Sebacic Acid by Diffusion
   Sebacicacid [cytosol] <=> Sebacicacid [extracellular]
   Evidence: PMID 20086080, 16829065, 19801636, 10446294

2890. Transport of Suberic Acid by Diffusion
   Suberic Acid [cytosol] <=> Suberic Acid [extracellular]
   Evidence: PMID 20086080, 16829065, 19801636, 10446294

2891. Transport of Cis-5, 8-Tetradecadienoic Acid, Active Transport
   ATP [cytosol] + H2O [cytosol] + Cia-5,8, Tetradecadienoic Acid [cytosol] => ADP [cytosol] + H+ [cytosol] + Pi [cytosol] + Cia-5,8, Tetradecadienoic Acid [extracellular]
   Evidence: PMID 24653705, 9831619, 5555776, 23104810 Closed in the default model.

2892. Transport of Cis-5, 8-Tetradecadienoic Acid, Diffusion
   Cia-5,8, Tetradecadienoic Acid [cytosol] => Cia-5,8, Tetradecadienoic Acid [extracellular] Closed in the default model.

2893. Transport of L-Threonate by Active Transport
   ATP [cytosol] + H2O [cytosol] + threonate [cytosol] => ADP [cytosol] + H+ [cytosol] + Pi [cytosol] + threonate [extracellular]
   Evidence: PMID 10420182 Closed in the default model.

2894. Transport of Urocanate
   urocanate [cytosol] <=> urocanate [extracellular]

2895. Transport of W-Hydroxyl Arachidonic Acid, Intracellular
   10-HETE [endoplasmic reticulum] + ATP [endoplasmic reticulum] + H2O [endoplasmic reticulum] => 10-HETE [cytosol] + ADP [endoplasmic reticulum] + H+ [endoplasmic reticulum] + Pi [endoplasmic reticulum]
   Evidence: PMID 24653705, 9831619, 5555776, 23104810 Closed in the default model.

2896. Transport of Acetyl Isoleucine, Intracellular
   Acetyl Isoleucine (Chemspider Id: 9964364) [mitochondria] => Acetyl Isoleucine (Chemspider Id: 9964364) [cytosol] Closed in the default model.

2897. Transport of Acetyl Isoleucine, Extracellular
   Acetyl Isoleucine (Chemspider Id: 9964364) [cytosol] => Acetyl Isoleucine (Chemspider Id: 9964364) [extracellular] Closed in the default model.

2898. Transport of Acetyl Leucine, Intracellular
   N-Acetylleucine [mitochondria] => N-Acetylleucine [cytosol] Closed in the default model.

2899. Transport of Acetyl Leucine, Extracellular
   N-Acetylleucine [cytosol] => N-Acetylleucine [extracellular] Closed in the default model.

2900. Transport of Acetyl Homoserine, Intracellular
   Acetylhomoserine [mitochondria] => Acetylhomoserine [cytosol] Closed in the default model.

2901. Transport of Acetyl Homoserine, Extracellular
   Acetylhomoserine [cytosol] => Acetylhomoserine [extracellular] Closed in the default model.

2902. Transport of Phenylacetylglycine, Extracellular
   Phenylacetylglycine_phacgly [cytosol] => Phenylacetylglycine_phacgly [extracellular] Closed in the default model.

2903. Transport of Estriol
   ATP [cytosol] + estriol [cytosol] + H2O [cytosol] => ADP [cytosol] + estriol [extracellular] + H+ [cytosol] + Pi [cytosol]
   Evidence: PMID 19489700 Closed in the default model.

2904. P-Cresol Uptake into the Liver
   P-Cresol [extracellular] => P-Cresol [cytosol]
   Evidence: PMID 21343587 Closed in the default model.

2905. Transport of Trehalose, Reversible
   trehalose [extracellular] => trehalose [cytosol]
   Evidence: PMID 12065209 Closed in the default model.

2906. Transport of 16Alpha-Hydroxyestrone
   16alpha-hydroxyestrone [cytosol] <=> 16alpha-hydroxyestrone [extracellular]
   Evidence: PMID 24870542

2907. Transport of Maltotetraose, Reversible
   maltotetraose [extracellular] <=> maltotetraose [cytosol]
   Evidence: PMID 24870542

2908. Transport of 6,7-Dihydrobiopterin
   dihydrobiopterin [cytosol] <=> dihydrobiopterin [extracellular]
   Evidence: PMID 24870542

2909. Transport of AlaArgCys, Extracellular
   H+ [extracellular] + Alanyl-Arginyl-Cysteine [extracellular] => H+ [cytosol] + Alanyl-Arginyl-Cysteine [cytosol]
   Genes: SLC15A1 or SLC15A2 Closed in the default model.

2910. Transport of AlaArgGly, Extracellular
   H+ [extracellular] + Alanyl-Arginyl-Glycine [extracellular] => H+ [cytosol] + Alanyl-Arginyl-Glycine [cytosol]
   Genes: SLC15A1 or SLC15A2 Closed in the default model.

2911. Transport of AlaAsnLeu, Extracellular
   H+ [extracellular] + Alanyl-Asparaginyl-Leucine [extracellular] => H+ [cytosol] + Alanyl-Asparaginyl-Leucine [cytosol]
   Genes: SLC15A1 or SLC15A2 Closed in the default model.

2912. Transport of AlaGlyLys, Extracellular
   H+ [extracellular] + Alanyl-Glycyl-Lysine [extracellular] => H+ [cytosol] + Alanyl-Glycyl-Lysine [cytosol]
   Genes: SLC15A1 or SLC15A2 Closed in the default model.

2913. Transport of AlaHisAla, Extracellular
   H+ [extracellular] + Alanyl-Histidyl-Alanine [extracellular] => H+ [cytosol] + Alanyl-Histidyl-Alanine [cytosol]
   Genes: SLC15A1 or SLC15A2 Closed in the default model.

2914. Transport of AlaLysThr, Extracellular
   H+ [extracellular] + Alanyl-Lysine-Threonine [extracellular] => H+ [cytosol] + Alanyl-Lysine-Threonine [cytosol]
   Genes: SLC15A1 or SLC15A2 Closed in the default model.

2915. Transport of ArgAlaAla, Extracellular
   H+ [extracellular] + Arginyl-Alanyl-Alanine [extracellular] => H+ [cytosol] + Arginyl-Alanyl-Alanine [cytosol]
   Genes: SLC15A1 or SLC15A2 Closed in the default model.

2916. Transport of ArgAlaPhe, Extracellular
   H+ [extracellular] + Arginyl-Alanine-Phenylalanine [extracellular] => H+ [cytosol] + Arginyl-Alanine-Phenylalanine [cytosol]
   Genes: SLC15A1 or SLC15A2 Closed in the default model.

2917. Transport of ArgAlaThr, Extracellular
   H+ [extracellular] + Arginyl-Alanyl-Threonine [extracellular] => H+ [cytosol] + Arginyl-Alanyl-Threonine [cytosol]
   Genes: SLC15A1 or SLC15A2 Closed in the default model.

2918. Transport of ArgArg, Extracellular
   H+ [extracellular] + Arginyl-Arginine [extracellular] => H+ [cytosol] + Arginyl-Arginine [cytosol]
   Genes: SLC15A1 or SLC15A2 Closed in the default model.

2919. Transport of ArgArgLys, Extracellular
   H+ [extracellular] + Arginyl-Arginyl-Lysine [extracellular] => H+ [cytosol] + Arginyl-Arginyl-Lysine [cytosol]
   Genes: SLC15A1 or SLC15A2 Closed in the default model.

2920. Transport of ArgArgMet, Extracellular
   H+ [extracellular] + Arginyl-Arginyl-Metheonine [extracellular] => H+ [cytosol] + Arginyl-Arginyl-Metheonine [cytosol]
   Genes: SLC15A1 or SLC15A2 Closed in the default model.

2921. Transport of ArgCysGly, Extracellular
   H+ [extracellular] + Arginyl-Cystinyl-Glycine [extracellular] => H+ [cytosol] + Arginyl-Cystinyl-Glycine [cytosol]
   Genes: SLC15A1 or SLC15A2 Closed in the default model.

2922. Transport of ArgCysSer, Extracellular
   H+ [extracellular] + Arginyl-Cystinyl-Serine [extracellular] => H+ [cytosol] + Arginyl-Cystinyl-Serine [cytosol]
   Genes: SLC15A1 or SLC15A2 Closed in the default model.

2923. Transport of ArgGluGlu, Extracellular
   H+ [extracellular] + Arginyl-Glutamyl-Glutamate [extracellular] => H+ [cytosol] + Arginyl-Glutamyl-Glutamate [cytosol]
   Genes: SLC15A1 or SLC15A2 Closed in the default model.

2924. Transport of ArgGluPro, Extracellular
   H+ [extracellular] + Arginyl-Glutamyl-Proline [extracellular] => H+ [cytosol] + Arginyl-Glutamyl-Proline [cytosol]
   Genes: SLC15A1 or SLC15A2 Closed in the default model.

2925. Transport of ArgGlyGly, Extracellular
   H+ [extracellular] + Arginyl-Glycyl-Glycine [extracellular] => H+ [cytosol] + Arginyl-Glycyl-Glycine [cytosol]
   Genes: SLC15A1 or SLC15A2 Closed in the default model.

2926. Transport of ArgHisThr, Extracellular
   H+ [extracellular] + Arginyl-Histidyl-Threonine [extracellular] => H+ [cytosol] + Arginyl-Histidyl-Threonine [cytosol]
   Genes: SLC15A1 or SLC15A2 Closed in the default model.

2927. Transport of ArgLeuPhe, Extracellular
   H+ [extracellular] + Arginyl-Leucyl-Phenylalanine [extracellular] => H+ [cytosol] + Arginyl-Leucyl-Phenylalanine [cytosol]
   Genes: SLC15A1 or SLC15A2 Closed in the default model.

2928. Transport of ArgLysAsp, Extracellular
   H+ [extracellular] + Arginyl-Lysyl-Aspartate [extracellular] => H+ [cytosol] + Arginyl-Lysyl-Aspartate [cytosol]
   Genes: SLC15A1 or SLC15A2 Closed in the default model.

2929. Transport of ArgPheArg, Extracellular
   H+ [extracellular] + Arginyl-Phenylalanine-Arginine [extracellular] => H+ [cytosol] + Arginyl-Phenylalanine-Arginine [cytosol]
   Genes: SLC15A1 or SLC15A2 Closed in the default model.

2930. Transport of ArgProMet, Extracellular
   H+ [extracellular] + Arginyl-Prolyl-Methionine [extracellular] => H+ [cytosol] + Arginyl-Prolyl-Methionine [cytosol]
   Genes: SLC15A1 or SLC15A2 Closed in the default model.

2931. Transport of ArgProThr, Extracellular
   H+ [extracellular] + Arginyl-Prolyl-Threonine [extracellular] => H+ [cytosol] + Arginyl-Prolyl-Threonine [cytosol]
   Genes: SLC15A1 or SLC15A2 Closed in the default model.

2932. Transport of ArgSerSer, Extracellular
   H+ [extracellular] + Arginyl-Seryl-Serine [extracellular] => H+ [cytosol] + Arginyl-Seryl-Serine [cytosol]
   Genes: SLC15A1 or SLC15A2 Closed in the default model.

2933. Transport of ArgtyrVal, Extracellular
   H+ [extracellular] + Argtyrval [extracellular] => H+ [cytosol] + Argtyrval [cytosol]
   Genes: SLC15A1 or SLC15A2 Closed in the default model.

2934. Transport of ArgValCys, Extracellular
   H+ [extracellular] + Arginyl-Valyl-Cysteine [extracellular] => H+ [cytosol] + Arginyl-Valyl-Cysteine [cytosol]
   Genes: SLC15A1 or SLC15A2 Closed in the default model.

2935. Transport of ArgValTrp, Extracellular
   H+ [extracellular] + Arginyl-Valyl-Tryptophan [extracellular] => H+ [cytosol] + Arginyl-Valyl-Tryptophan [cytosol]
   Genes: SLC15A1 or SLC15A2 Closed in the default model.

2936. Transport of AsnAsnArg, Extracellular
   H+ [extracellular] + Asparaginyl-Asparaginyl-Arginine [extracellular] => H+ [cytosol] + Asparaginyl-Asparaginyl-Arginine [cytosol]
   Genes: SLC15A1 or SLC15A2 Closed in the default model.

2937. Transport of AsnCysCys, Extracellular
   H+ [extracellular] + Asparaginyl-Cysteinyl-Cysteine [extracellular] => H+ [cytosol] + Asparaginyl-Cysteinyl-Cysteine [cytosol]
   Genes: SLC15A1 or SLC15A2 Closed in the default model.

2938. Transport of AsnMetPro, Extracellular
   H+ [extracellular] + Asparaginyl-Methionyl-Proline [extracellular] => H+ [cytosol] + Asparaginyl-Methionyl-Proline [cytosol]
   Genes: SLC15A1 or SLC15A2 Closed in the default model.

2939. Transport of AsnPheAsp, Extracellular
   H+ [extracellular] + Asparaginyl-Phenylalanyl-Aspartate [extracellular] => H+ [cytosol] + Asparaginyl-Phenylalanyl-Aspartate [cytosol]
   Genes: SLC15A1 or SLC15A2 Closed in the default model.

2940. Transport of AsnPheCys, Extracellular
   H+ [extracellular] + Asparaginyl-Phenylalanyl-Cysteine [extracellular] => H+ [cytosol] + Asparaginyl-Phenylalanyl-Cysteine [cytosol]
   Genes: SLC15A1 or SLC15A2 Closed in the default model.

2941. Transport of AsntyrGly, Extracellular
   H+ [extracellular] + Asparaginyl-Tyrosyl-Glycine [extracellular] => H+ [cytosol] + Asparaginyl-Tyrosyl-Glycine [cytosol]
   Genes: SLC15A1 or SLC15A2 Closed in the default model.

2942. Transport of AsntyrPhe, Extracellular
   H+ [extracellular] + Asparaginyl-Tyrosyl-Phenylalanine [extracellular] => H+ [cytosol] + Asparaginyl-Tyrosyl-Phenylalanine [cytosol]
   Genes: SLC15A1 or SLC15A2 Closed in the default model.

2943. Transport of AsntyrThr, Extracellular
   H+ [extracellular] + Asparaginyl-Tyrosyl-Threonine [extracellular] => H+ [cytosol] + Asparaginyl-Tyrosyl-Threonine [cytosol]
   Genes: SLC15A1 or SLC15A2 Closed in the default model.

2944. Transport of AspAlaArg, Extracellular
   H+ [extracellular] + Asparaginyl-Alanyl-Arginine [extracellular] => H+ [cytosol] + Asparaginyl-Alanyl-Arginine [cytosol]
   Genes: SLC15A1 or SLC15A2 Closed in the default model.

2945. Transport of AspAsnGlu, Extracellular
   H+ [extracellular] + Aspartyl-Asparaginyl-Glutamate [extracellular] <=> H+ [cytosol] + Aspartyl-Asparaginyl-Glutamate [cytosol]
   Genes: SLC15A1 or SLC15A2

2946. Transport of AspGlu, Extracellular
   H+ [extracellular] + Aspartyl-Glutamate [extracellular] => H+ [cytosol] + Aspartyl-Glutamate [cytosol]
   Genes: SLC15A1 or SLC15A2 Closed in the default model.

2947. Transport of AspGluPro, Extracellular
   H+ [extracellular] + Aspartyl-Glutamyl-Proline [extracellular] => H+ [cytosol] + Aspartyl-Glutamyl-Proline [cytosol]
   Genes: SLC15A1 or SLC15A2 Closed in the default model.

2948. Transport of AspGluTrp, Extracellular
   H+ [extracellular] + Aspartyl-Glutamyl-Tryptophan [extracellular] => H+ [cytosol] + Aspartyl-Glutamyl-Tryptophan [cytosol]
   Genes: SLC15A1 or SLC15A2 Closed in the default model.

2949. Transport of AspHisCys, Extracellular
   H+ [extracellular] + Aspartyl-Histidyl-Cysteine [extracellular] => H+ [cytosol] + Aspartyl-Histidyl-Cysteine [cytosol]
   Genes: SLC15A1 or SLC15A2 Closed in the default model.

2950. Transport of AspHisPro, Extracellular
   H+ [extracellular] + Aspartyl-Histidyl-Proline [extracellular] => H+ [cytosol] + Aspartyl-Histidyl-Proline [cytosol]
   Genes: SLC15A1 or SLC15A2 Closed in the default model.

2951. Transport of AspLysGlu, Extracellular
   H+ [extracellular] + Aspartyl-Lysyl-Glutamate [extracellular] => H+ [cytosol] + Aspartyl-Lysyl-Glutamate [cytosol]
   Genes: SLC15A1 or SLC15A2 Closed in the default model.

2952. Transport of AspLysHis, Extracellular
   H+ [extracellular] + Aspartyl-Lysyl-Histidine [extracellular] <=> H+ [cytosol] + Aspartyl-Lysyl-Histidine [cytosol]
   Genes: SLC15A1 or SLC15A2

2953. Transport of AspMetAsp, Extracellular
   H+ [extracellular] + Aspartyl-Methionyl-Aspartate [extracellular] => H+ [cytosol] + Aspartyl-Methionyl-Aspartate [cytosol]
   Genes: SLC15A1 or SLC15A2 Closed in the default model.

2954. Transport of AspProLys, Extracellular
   H+ [extracellular] + Aspartyl-Prolyl-Lysine [extracellular] => H+ [cytosol] + Aspartyl-Prolyl-Lysine [cytosol]
   Genes: SLC15A1 or SLC15A2 Closed in the default model.

2955. Transport of AspValAsn, Extracellular
   H+ [extracellular] + Aspartyl-Valyl-Asparagine [extracellular] => H+ [cytosol] + Aspartyl-Valyl-Asparagine [cytosol]
   Genes: SLC15A1 or SLC15A2 Closed in the default model.

2956. Transport of CysAsnMet, Extracellular
   H+ [extracellular] + Cystyl-Asparaginyl-Methionine [extracellular] => H+ [cytosol] + Cystyl-Asparaginyl-Methionine [cytosol]
   Genes: SLC15A1 or SLC15A2 Closed in the default model.

2957. Transport of CysAspPhe, Extracellular
   H+ [extracellular] + Cystyl-Aspartyl-Phenylalanine [extracellular] => H+ [cytosol] + Cystyl-Aspartyl-Phenylalanine [cytosol]
   Genes: SLC15A1 or SLC15A2 Closed in the default model.

2958. Transport of CysCys, Extracellular
   H+ [extracellular] + Cystyl-Cysteine [extracellular] => H+ [cytosol] + Cystyl-Cysteine [cytosol]
   Genes: SLC15A1 or SLC15A2 Closed in the default model.

2959. Transport of CysGlnMet, Extracellular
   H+ [extracellular] + Cystyl-Glutaminyl-Methionine [extracellular] => H+ [cytosol] + Cystyl-Glutaminyl-Methionine [cytosol]
   Genes: SLC15A1 or SLC15A2 Closed in the default model.

2960. Transport of CysGluHis, Extracellular
   H+ [extracellular] + Cystyl-Glutamyl-Histidine [extracellular] => H+ [cytosol] + Cystyl-Glutamyl-Histidine [cytosol]
   Genes: SLC15A1 or SLC15A2 Closed in the default model.

2961. Transport of CysGluTrp, Extracellular
   H+ [extracellular] + Cystyl-Glutamyl-Tryptophan [extracellular] => H+ [cytosol] + Cystyl-Glutamyl-Tryptophan [cytosol]
   Genes: SLC15A1 or SLC15A2 Closed in the default model.

2962. Transport of CysLeuThr, Extracellular
   H+ [extracellular] + Cystyl-Leucyl-Threonine [extracellular] => H+ [cytosol] + Cystyl-Leucyl-Threonine [cytosol]
   Genes: SLC15A1 or SLC15A2 Closed in the default model.

2963. Transport of CysSerMet, Extracellular
   H+ [extracellular] + Cystyl-Seryl-Methionine [extracellular] => H+ [cytosol] + Cystyl-Seryl-Methionine [cytosol]
   Genes: SLC15A1 or SLC15A2 Closed in the default model.

2964. Transport of CystyrAsn, Extracellular
   H+ [extracellular] + Cystyl-Tyrosyl-Asparagine [extracellular] => H+ [cytosol] + Cystyl-Tyrosyl-Asparagine [cytosol]
   Genes: SLC15A1 or SLC15A2 Closed in the default model.

2965. Transport of GlnAsnGln, Extracellular
   H+ [extracellular] + Glutaminyl-Asparaginyl-Glutamine [extracellular] => H+ [cytosol] + Glutaminyl-Asparaginyl-Glutamine [cytosol]
   Genes: SLC15A1 or SLC15A2 Closed in the default model.

2966. Transport of GlnHisHis, Extracellular
   H+ [extracellular] + Glutaminyl-Histidyl-Histidine [extracellular] => H+ [cytosol] + Glutaminyl-Histidyl-Histidine [cytosol]
   Genes: SLC15A1 or SLC15A2 Closed in the default model.

2967. Transport of GlnHisLys, Extracellular
   H+ [extracellular] + Glutaminyl-Histidyl-Lysine [extracellular] => H+ [cytosol] + Glutaminyl-Histidyl-Lysine [cytosol]
   Genes: SLC15A1 or SLC15A2 Closed in the default model.

2968. Transport of GlnLysLys, Extracellular
   H+ [extracellular] + Glutaminyl-Lysyl-Lysine [extracellular] => H+ [cytosol] + Glutaminyl-Lysyl-Lysine [cytosol]
   Genes: SLC15A1 or SLC15A2 Closed in the default model.

2969. Transport of GlnLysTrp, Extracellular
   H+ [extracellular] + Glutaminyl-Lysyl-Tryptophan [extracellular] => H+ [cytosol] + Glutaminyl-Lysyl-Tryptophan [cytosol]
   Genes: SLC15A1 or SLC15A2 Closed in the default model.

2970. Transport of GlnProGlu, Extracellular
   H+ [extracellular] + Glutaminyl-Prolyl-Glutamate [extracellular] => H+ [cytosol] + Glutaminyl-Prolyl-Glutamate [cytosol]
   Genes: SLC15A1 or SLC15A2 Closed in the default model.

2971. Transport of GlnTrpGlu, Extracellular
   H+ [extracellular] + Glutaminyl-Tryptophanyl-Glutamate [extracellular] => H+ [cytosol] + Glutaminyl-Tryptophanyl-Glutamate [cytosol]
   Genes: SLC15A1 or SLC15A2 Closed in the default model.

2972. Transport of GlntyrLeu, Extracellular
   H+ [extracellular] + Glutaminyl-Tyrosyl-Leucine [extracellular] => H+ [cytosol] + Glutaminyl-Tyrosyl-Leucine [cytosol]
   Genes: SLC15A1 or SLC15A2 Closed in the default model.

2973. Transport of GluArgLeu, Extracellular
   H+ [extracellular] + Glutaminyl-Arginyl-Leucine [extracellular] => H+ [cytosol] + Glutaminyl-Arginyl-Leucine [cytosol]
   Genes: SLC15A1 or SLC15A2 Closed in the default model.

2974. Transport of GluAsnLeu, Extracellular
   H+ [extracellular] + Glutaminyl-Asparaginyl-Leucine [extracellular] => H+ [cytosol] + Glutaminyl-Asparaginyl-Leucine [cytosol]
   Genes: SLC15A1 or SLC15A2 Closed in the default model.

2975. Transport of GluGlu, Extracellular
   H+ [extracellular] + Glutamyl-Glutamate [extracellular] => H+ [cytosol] + Glutamyl-Glutamate [cytosol]
   Genes: SLC15A1 or SLC15A2 Closed in the default model.

2976. Transport of GluIleLys, Extracellular
   H+ [extracellular] + Glutamyl-Isoleucyl-Lysine [extracellular] => H+ [cytosol] + Glutamyl-Isoleucyl-Lysine [cytosol]
   Genes: SLC15A1 or SLC15A2 Closed in the default model.

2977. Transport of GluLeu, Extracellular
   H+ [extracellular] + Glutamyl-Leucine [extracellular] => H+ [cytosol] + Glutamyl-Leucine [cytosol]
   Genes: SLC15A1 or SLC15A2 Closed in the default model.

2978. Transport of GluMet, Extracellular
   H+ [extracellular] + Glutamyl-Methionine [extracellular] => H+ [cytosol] + Glutamyl-Methionine [cytosol]
   Genes: SLC15A1 or SLC15A2 Closed in the default model.

2979. Transport of GluMetHis, Extracellular
   H+ [extracellular] + Glutamyl-Methioninyl-Histidine [extracellular] => H+ [cytosol] + Glutamyl-Methioninyl-Histidine [cytosol]
   Genes: SLC15A1 or SLC15A2 Closed in the default model.

2980. Transport of GluThr, Extracellular
   H+ [extracellular] + Glutamyl-Threonine [extracellular] => H+ [cytosol] + Glutamyl-Threonine [cytosol]
   Genes: SLC15A1 or SLC15A2 Closed in the default model.

2981. Transport of GluThrLys, Extracellular
   H+ [extracellular] + Glutamyl-Threonyl-Lysine [extracellular] => H+ [cytosol] + Glutamyl-Threonyl-Lysine [cytosol]
   Genes: SLC15A1 or SLC15A2 Closed in the default model.

2982. Transport of GluTrpAla, Extracellular
   H+ [extracellular] + Glutamyl-Tryptophanyl-Alanine [extracellular] => H+ [cytosol] + Glutamyl-Tryptophanyl-Alanine [cytosol]
   Genes: SLC15A1 or SLC15A2 Closed in the default model.

2983. Transport of GlyHisAsn, Extracellular
   H+ [extracellular] + Glycyl-Histidyl-Asparagine [extracellular] => H+ [cytosol] + Glycyl-Histidyl-Asparagine [cytosol]
   Genes: SLC15A1 or SLC15A2 Closed in the default model.

2984. Transport of GlyHisLys, Extracellular
   H+ [extracellular] + Glycyl-Histidyl-Lysine [extracellular] => H+ [cytosol] + Glycyl-Histidyl-Lysine [cytosol]
   Genes: SLC15A1 or SLC15A2 Closed in the default model.

2985. Transport of GlyLysCys, Extracellular
   H+ [extracellular] + Glycyl-Lysyl-Cysteine [extracellular] => H+ [cytosol] + Glycyl-Lysyl-Cysteine [cytosol]
   Genes: SLC15A1 or SLC15A2 Closed in the default model.

2986. Transport of GlyLysPhe, Extracellular
   H+ [extracellular] + Glycyl-Lysyl-Phenylalanine [extracellular] => H+ [cytosol] + Glycyl-Lysyl-Phenylalanine [cytosol]
   Genes: SLC15A1 or SLC15A2 Closed in the default model.

2987. Transport of GlytyrLys, Extracellular
   H+ [extracellular] + Glycyl-Tyrosyl-Lysine [extracellular] => H+ [cytosol] + Glycyl-Tyrosyl-Lysine [cytosol]
   Genes: SLC15A1 or SLC15A2 Closed in the default model.

2988. Transport of GlyValHis, Extracellular
   H+ [extracellular] + Glycyl-Valyl-Histidine [extracellular] => H+ [cytosol] + Glycyl-Valyl-Histidine [cytosol]
   Genes: SLC15A1 or SLC15A2 Closed in the default model.

2989. Transport of HisArgCys, Extracellular
   H+ [extracellular] + Histidyl-Arginyl-Cysteine [extracellular] => H+ [cytosol] + Histidyl-Arginyl-Cysteine [cytosol]
   Genes: SLC15A1 or SLC15A2 Closed in the default model.

2990. Transport of HisArgSer, Extracellular
   H+ [extracellular] + Histidyl-Arginyl-Serine [extracellular] => H+ [cytosol] + Histidyl-Arginyl-Serine [cytosol]
   Genes: SLC15A1 or SLC15A2 Closed in the default model.

2991. Transport of HisAsp, Extracellular
   H+ [extracellular] + Histidyl-Aspartate [extracellular] => H+ [cytosol] + Histidyl-Aspartate [cytosol]
   Genes: SLC15A1 or SLC15A2 Closed in the default model.

2992. Transport of HisCysCys, Extracellular
   H+ [extracellular] + Histidyl-Cystyl-Cysteine [extracellular] => H+ [cytosol] + Histidyl-Cystyl-Cysteine [cytosol]
   Genes: SLC15A1 or SLC15A2 Closed in the default model.

2993. Transport of HisGlnAla, Extracellular
   H+ [extracellular] + Histidyl-Glutaminyl-Alanine [extracellular] => H+ [cytosol] + Histidyl-Glutaminyl-Alanine [cytosol]
   Genes: SLC15A1 or SLC15A2 Closed in the default model.

2994. Transport of HisGlu, Extracellular
   H+ [extracellular] + Histidyl-Glutamate [extracellular] => H+ [cytosol] + Histidyl-Glutamate [cytosol]
   Genes: SLC15A1 or SLC15A2 Closed in the default model.

2995. Transport of HisGluGln, Extracellular
   H+ [extracellular] + Histidyl-Glutamyl-Glutamine [extracellular] => H+ [cytosol] + Histidyl-Glutamyl-Glutamine [cytosol]
   Genes: SLC15A1 or SLC15A2 Closed in the default model.

2996. Transport of HisGlyLys, Extracellular
   H+ [extracellular] + Histidyl-Lysyl-Lysine [extracellular] => H+ [cytosol] + Histidyl-Lysyl-Lysine [cytosol]
   Genes: SLC15A1 or SLC15A2 Closed in the default model.

2997. Transport of HisHisLys, Extracellular
   H+ [extracellular] + Histidyl-Histidyl-Lysine [extracellular] => H+ [cytosol] + Histidyl-Histidyl-Lysine [cytosol]
   Genes: SLC15A1 or SLC15A2 Closed in the default model.

2998. Transport of HisLysAla, Extracellular
   H+ [extracellular] + Histidyl-Lysyl-Alanine [extracellular] => H+ [cytosol] + Histidyl-Lysyl-Alanine [cytosol]
   Genes: SLC15A1 or SLC15A2 Closed in the default model.

2999. Transport of HisLysGlu, Extracellular
   H+ [extracellular] + Histidyl-Lysyl-Glutamate [extracellular] <=> H+ [cytosol] + Histidyl-Lysyl-Glutamate [cytosol]
   Genes: SLC15A1 or SLC15A2

3000. Transport of HisLysIle, Extracellular
   H+ [extracellular] + Histidyl-Lysyl-Isoleucine [extracellular] => H+ [cytosol] + Histidyl-Lysyl-Isoleucine [cytosol]
   Genes: SLC15A1 or SLC15A2 Closed in the default model.

3001. Transport of HisLysThr, Extracellular
   H+ [extracellular] + Histidyl-Lysyl-Threonine [extracellular] => H+ [cytosol] + Histidyl-Lysyl-Threonine [cytosol]
   Genes: SLC15A1 or SLC15A2 Closed in the default model.

3002. Transport of HisLysVal, Extracellular
   H+ [extracellular] + Histidyl-Lysyl-Valine [extracellular] => H+ [cytosol] + Histidyl-Lysyl-Valine [cytosol]
   Genes: SLC15A1 or SLC15A2 Closed in the default model.

3003. Transport of HisMet, Extracellular
   H+ [extracellular] + Histidyl-Methionine [extracellular] => H+ [cytosol] + Histidyl-Methionine [cytosol]
   Genes: SLC15A1 or SLC15A2 Closed in the default model.

3004. Transport of HisMetGln, Extracellular
   H+ [extracellular] + Histidyl-Methionyl-Glutamine [extracellular] => H+ [cytosol] + Histidyl-Methionyl-Glutamine [cytosol]
   Genes: SLC15A1 or SLC15A2 Closed in the default model.

3005. Transport of HisPheArg, Extracellular
   H+ [extracellular] + Histidyl-Phenylalanyl-Arginine [extracellular] => H+ [cytosol] + Histidyl-Phenylalanyl-Arginine [cytosol]
   Genes: SLC15A1 or SLC15A2 Closed in the default model.

3006. Transport of HisProLys, Extracellular
   H+ [extracellular] + Histidyl-Prolyl-Lysine [extracellular] => H+ [cytosol] + Histidyl-Prolyl-Lysine [cytosol]
   Genes: SLC15A1 or SLC15A2 Closed in the default model.

3007. Transport of HisTrpHis, Extracellular
   H+ [extracellular] + Histidyl-Tryptophanyl-Histidine [extracellular] => H+ [cytosol] + Histidyl-Tryptophanyl-Histidine [cytosol]
   Genes: SLC15A1 or SLC15A2 Closed in the default model.

3008. Transport of IleArgIle, Extracellular
   H+ [extracellular] + Isoleucyl-Arginyl-Isoleucine [extracellular] => H+ [cytosol] + Isoleucyl-Arginyl-Isoleucine [cytosol]
   Genes: SLC15A1 or SLC15A2 Closed in the default model.

3009. Transport of IleAsnHis, Extracellular
   H+ [extracellular] + Isoleucyl-Asparaginyl-Histidine [extracellular] => H+ [cytosol] + Isoleucyl-Asparaginyl-Histidine [cytosol]
   Genes: SLC15A1 or SLC15A2 Closed in the default model.

Subsystem: Transport reactions